A KEGG organism pathway
Organism: Sphingomonas sp. AAP5 (Prokaryotes > Bacteria > Alphaproteobacteria > Sphingomonas)
Derived from the reference map by orthology, which does not show that the pathway is active here.

## Genes
- E2E30_10070: CoA transferase [K01796; EC 5.1.99.4]
- E2E30_02090: long-chain fatty acid--CoA ligase [K01897; EC 6.2.1.3]
- E2E30_12390: long-chain fatty acid--CoA ligase [K01897; EC 6.2.1.3]
- E2E30_12985: long-chain fatty acid--CoA ligase [K01897; EC 6.2.1.3]
- nudC (E2E30_00675): (GenBank) NAD(+) diphosphatase [K03426; EC 3.6.1.22]
- E2E30_07010: NADP-dependent isocitrate dehydrogenase [K00031; EC 1.1.1.42]
- E2E30_04630: hydroxymethylglutaryl-CoA lyase [K01640; EC 4.1.3.4]
- E2E30_02250: catalase [K03781; EC 1.11.1.6]
- E2E30_19320: catalase [K03781; EC 1.11.1.6]
- E2E30_10435: superoxide dismutase family protein [K04565; EC 1.15.1.1]
- E2E30_03950: superoxide dismutase [K04564; EC 1.15.1.1]

The pathway described above: Peroxisome - Sphingomonas sp. AAP5
KEGG pathway saap04146
Class: Cellular Processes > Transport and catabolism

Peroxisomes are essential organelles that play a key role in redox signalling and lipid homeostasis. They contribute to many crucial metabolic processes such as fatty acid oxidation, biosynthesis of ether lipids and free radical detoxification. The biogenesis of peroxisomes starts with the early peroxins PEX3, PEX16 and PEX19 and proceeds via several steps. The import of membrane proteins into peroxisomes needs PEX19 for recognition, targeting and insertion via docking at PEX3. Matrix proteins in the cytosol are recognized by peroxisomal targeting signals (PTS) and transported to the docking complex at the peroxisomal membrane. Peroxisomes' deficiencies lead to severe and often fatal inherited peroxisomal disorders (PD). PDs are usually classified in two groups. The first group is disorders of peroxisome biogenesis which include Zellweger syndrome, and the second group is single peroxisomal enzyme deficiencies.
